EMBL GEMs Barnesiella viscericola DSM 18177 C46 DSM 18177: Nucleotide Metabolism
Organism: Barnesiella viscericola DSM 18177 C46 DSM 18177
4 reactions and 4 genes.
The model file names no subsystems; reactions are grouped by the subsystem or pathway that their identifiers have in BiGG, VMH, KEGG or MetaCyc, so a group may be only a fragment of its pathway.

1. Adenylate kinase (Inorganic triphosphate) (ADK2), EC 2.7.4.3
   AMP + Inorganic triphosphate ⇌ ADP + Diphosphate  (cytosol)
   Genes: BARVI_RS06105

2. CMP deaminase (CMPDAi), EC 3.5.4.12
   CMP + H+ + H2O → Ammonium + UMP  (cytosol)
   Genes: BARVI_RS02115

3. CTP synthase  NH3 (CTPS1), EC 6.3.4.2
   ATP + Ammonium + UTP → ADP + CTP + 2 H+ + Phosphate  (cytosol)
   Genes: pyrG

4. 5-Methylcytosine aminohydrolase (MCSNAH), EC 3.5.4.1
   H+ + H2O + 5-Methylcytosine ⇌ Ammonium + Thymine  (cytosol)
   Genes: BARVI_RS09195